Riboflavin metabolism in Levilactobacillus brevis
Subsystem of Lactobacillus brevis strain TMW 1.2112 (Tjmoutinho/Lactobacillus), a genome-scale metabolic model of Levilactobacillus brevis. It holds 3 reactions and 4 genes.
The model file names no subsystems; reactions are grouped by the subsystem or pathway that their identifiers have in BiGG, VMH, KEGG or MetaCyc, so a group may be only a fragment of its pathway.

reaction | equation | compartment | EC | gene rule | PMID
ATP:riboflavin 5'-phosphotransferase | ATP + Riboflavin <=> ADP + FMN + H+ | cytosol | 2.7.1.26 | (1580__SBML_DOTuSBML_DOT__peg_._1211 or 1580__SBML_DOTuSBML_DOT__peg_._1212) and (1580__SBML_DOTuSBML_DOT__peg_._1211 or 1580__SBML_DOTuSBML_DOT__peg_._1212) | -
ATP:FMN adenylyltransferase | ATP + FMN => PPi + FAD | cytosol | 2.7.7.2 | (1580__SBML_DOTuSBML_DOT__peg_._1211 or 1580__SBML_DOTuSBML_DOT__peg_._1212) and (1580__SBML_DOTuSBML_DOT__peg_._1211 or 1580__SBML_DOTuSBML_DOT__peg_._1212) | -
2,5-Diamino-6-hydroxy-4-(5-phosphoribosylamino)-pyrimidine 2-aminohydrolase | H2O + H+ + 2,5-Diamino-6-(5'-phosphoribosylamino)-4-pyrimidineone => NH3 + 5-Amino-6--5-phosphoribosylaminouracil | cytosol | 3.5.4.26 | 1580__SBML_DOTuSBML_DOT__peg_._1605 or 1580__SBML_DOTuSBML_DOT__peg_._1606 | -